Pathway: Polyketide sugar unit biosynthesis - Pedobacter sp. D749
KEGG pathway pev00523
Organism: Pedobacter sp. D749 (Prokaryotes > Bacteria > Bacteroidota > Pedobacter)
The steps and any description are KEGG's general ones. This genome's genes are matched to them by orthology.
Only part of this genome's gene assignments is listed here.
Class: Metabolism > Metabolism of terpenoids and polyketides

dTDP-L-Rha biosynthesis, Glc-1P => dTDP-L-Rha (module M00793, complete in this genome)
Step 1: D-Glucose 1-phosphate => dTDP-glucose. dTTP + D-Glucose 1-phosphate <=> Diphosphate + dTDP-glucose (R02328, EC 2.7.7.24). Catalysed by glucose-1-phosphate thymidylyltransferase: rfbA (KYH19_22120).
Step 2: dTDP-glucose => dTDP-4-oxo-6-deoxy-D-glucose. Reaction R06513.
Step 3: dTDP-4-oxo-6-deoxy-D-glucose <=> dTDP-4-dehydro-beta-L-rhamnose (R06514, EC 5.1.3.13). Catalysed by dTDP-4-dehydrorhamnose 3,5-epimerase: rfbC (KYH19_22110).
Step 4: dTDP-4-dehydro-beta-L-rhamnose => dTDP-L-rhamnose. Reaction R02777.

Further reactions
- dTDP-6-deoxy-beta-L-talose <=> dTDP-L-rhamnose (R10279, EC 5.1.3.25). Catalysed by dTDP-L-rhamnose 4-epimerase: KYH19_22205.

Modules complete in this genome
- dTDP-L-Rha biosynthesis, Glc-1P => dTDP-L-Rha (M00793)
